A KEGG organism pathway
Organism: Pterocles gutturalis (yellow-throated sandgrouse) (Eukaryotes > Animals > Birds > other Neoaves)
Genes are placed on KEGG's reference pathway by orthology. The organism may not use every step.

Reaction sequence 1
1) Acetyl-[acyl-carrier protein] + Malonyl-[acyl-carrier protein] => Acetoacetyl-[acp]. Acetyl-[acyl-carrier protein] + Malonyl-[acyl-carrier protein] <=> Acetoacetyl-[acp] + CO2 + Acyl-carrier protein (R04355, EC 2.3.1.179, 2.3.1.85). Catalysed by fatty acid synthase, animal type: FASN (104462254); 3-oxoacyl-[acyl-carrier-protein] synthase II: OXSM (104458678).
2) Acetoacetyl-[acp] => (3R)-3-Hydroxybutanoyl-[acyl-carrier protein]. (3R)-3-Hydroxybutanoyl-[acyl-carrier protein] + NADP+ <=> Acetoacetyl-[acp] + NADPH + H+ (R04533, EC 2.3.1.85, 1.1.1.-). Catalysed by fatty acid synthase, animal type: FASN; carbonyl reductase 4 / 3-oxoacyl-[acyl-carrier protein] reductase beta subunit: CBR4 (104458393).
3) (3R)-3-Hydroxybutanoyl-[acyl-carrier protein] => But-2-enoyl-[acyl-carrier protein]. (3R)-3-Hydroxybutanoyl-[acyl-carrier protein] <=> But-2-enoyl-[acyl-carrier protein] + H2O (R04428, EC 2.3.1.85). Catalysed by fatty acid synthase, animal type: FASN.
4) But-2-enoyl-[acyl-carrier protein] => Butyryl-[acp]. Butyryl-[acp] + NADP+ <=> But-2-enoyl-[acyl-carrier protein] + NADPH + H+ (R04430, EC 2.3.1.85, 1.3.1.-). Catalysed by fatty acid synthase, animal type: FASN; mitochondrial enoyl-[acyl-carrier protein] reductase / trans-2-enoyl-CoA reductase: MECR (104457724).
5) Butyryl-[acp] + Malonyl-[acyl-carrier protein] => 3-Oxohexanoyl-[acp]. Butyryl-[acp] + Malonyl-[acyl-carrier protein] <=> 3-Oxohexanoyl-[acp] + CO2 + Acyl-carrier protein (R04952, EC 2.3.1.179, 2.3.1.85). Catalysed by fatty acid synthase, animal type: FASN; 3-oxoacyl-[acyl-carrier-protein] synthase II: OXSM.
6) 3-Oxohexanoyl-[acp] => (3R)-3-Hydroxyhexanoyl-[acyl-carrier protein]. (3R)-3-Hydroxyhexanoyl-[acyl-carrier protein] + NADP+ <=> 3-Oxohexanoyl-[acp] + NADPH + H+ (R04953, EC 2.3.1.85, 1.1.1.-). Catalysed by fatty acid synthase, animal type: FASN; carbonyl reductase 4 / 3-oxoacyl-[acyl-carrier protein] reductase beta subunit: CBR4.
7) (3R)-3-Hydroxyhexanoyl-[acyl-carrier protein] => trans-Hex-2-enoyl-[acp]. (3R)-3-Hydroxyhexanoyl-[acyl-carrier protein] <=> trans-Hex-2-enoyl-[acp] + H2O (R04954, EC 2.3.1.85). Catalysed by fatty acid synthase, animal type: FASN.
8) trans-Hex-2-enoyl-[acp] => Hexanoyl-[acp]. Hexanoyl-[acp] + NADP+ <=> trans-Hex-2-enoyl-[acp] + NADPH + H+ (R04956, EC 2.3.1.85, 1.3.1.-). Catalysed by fatty acid synthase, animal type: FASN; mitochondrial enoyl-[acyl-carrier protein] reductase / trans-2-enoyl-CoA reductase: MECR.
9) Hexanoyl-[acp] + Malonyl-[acyl-carrier protein] => 3-Oxooctanoyl-[acp]. Hexanoyl-[acp] + Malonyl-[acyl-carrier protein] <=> 3-Oxooctanoyl-[acp] + CO2 + Acyl-carrier protein (R04957, EC 2.3.1.179, 2.3.1.85). Catalysed by fatty acid synthase, animal type: FASN; 3-oxoacyl-[acyl-carrier-protein] synthase II: OXSM.
10) 3-Oxooctanoyl-[acp] => (3R)-3-Hydroxyoctanoyl-[acyl-carrier protein]. (3R)-3-Hydroxyoctanoyl-[acyl-carrier protein] + NADP+ <=> 3-Oxooctanoyl-[acp] + NADPH + H+ (R04536, EC 2.3.1.85, 1.1.1.-). Catalysed by fatty acid synthase, animal type: FASN; carbonyl reductase 4 / 3-oxoacyl-[acyl-carrier protein] reductase beta subunit: CBR4.
11) (3R)-3-Hydroxyoctanoyl-[acyl-carrier protein] => trans-Oct-2-enoyl-[acp]. (3R)-3-Hydroxyoctanoyl-[acyl-carrier protein] <=> trans-Oct-2-enoyl-[acp] + H2O (R04537, EC 2.3.1.85). Catalysed by fatty acid synthase, animal type: FASN.
12) trans-Oct-2-enoyl-[acp] => Octanoyl-[acp]. Octanoyl-[acp] + NADP+ <=> trans-Oct-2-enoyl-[acp] + NADPH + H+ (R04959, EC 2.3.1.85, 1.3.1.-). Catalysed by fatty acid synthase, animal type: FASN; mitochondrial enoyl-[acyl-carrier protein] reductase / trans-2-enoyl-CoA reductase: MECR.
13) Octanoyl-[acp] + Malonyl-[acyl-carrier protein] => 3-Oxodecanoyl-[acp]. Octanoyl-[acp] + Malonyl-[acyl-carrier protein] <=> 3-Oxodecanoyl-[acp] + CO2 + Acyl-carrier protein (R04960, EC 2.3.1.179, 2.3.1.85). Catalysed by fatty acid synthase, animal type: FASN; 3-oxoacyl-[acyl-carrier-protein] synthase II: OXSM.
14) 3-Oxodecanoyl-[acp] => (3R)-3-Hydroxydecanoyl-[acyl-carrier protein]. (3R)-3-Hydroxydecanoyl-[acyl-carrier protein] + NADP+ <=> 3-Oxodecanoyl-[acp] + NADPH (R04534, EC 2.3.1.85, 1.1.1.-). Catalysed by fatty acid synthase, animal type: FASN; carbonyl reductase 4 / 3-oxoacyl-[acyl-carrier protein] reductase beta subunit: CBR4.
15) (3R)-3-Hydroxydecanoyl-[acyl-carrier protein] => trans-Dec-2-enoyl-[acp]. (3R)-3-Hydroxydecanoyl-[acyl-carrier protein] <=> trans-Dec-2-enoyl-[acp] + H2O (R04535, EC 2.3.1.85). Catalysed by fatty acid synthase, animal type: FASN.
16) trans-Dec-2-enoyl-[acp] => Decanoyl-[acp]. Decanoyl-[acp] + NADP+ <=> trans-Dec-2-enoyl-[acp] + NADPH + H+ (R04962, EC 2.3.1.85, 1.3.1.-). Catalysed by fatty acid synthase, animal type: FASN; mitochondrial enoyl-[acyl-carrier protein] reductase / trans-2-enoyl-CoA reductase: MECR.
17) Decanoyl-[acp] + Malonyl-[acyl-carrier protein] => 3-Oxododecanoyl-[acp]. Decanoyl-[acp] + Malonyl-[acyl-carrier protein] <=> 3-Oxododecanoyl-[acp] + CO2 + Acyl-carrier protein (R04963, EC 2.3.1.179, 2.3.1.85). Catalysed by fatty acid synthase, animal type: FASN; 3-oxoacyl-[acyl-carrier-protein] synthase II: OXSM.
18) 3-Oxododecanoyl-[acp] => (3R)-3-Hydroxydodecanoyl-[acyl-carrier protein]. (3R)-3-Hydroxydodecanoyl-[acyl-carrier protein] + NADP+ <=> 3-Oxododecanoyl-[acp] + NADPH + H+ (R04964, EC 2.3.1.85, 1.1.1.-). Catalysed by fatty acid synthase, animal type: FASN; carbonyl reductase 4 / 3-oxoacyl-[acyl-carrier protein] reductase beta subunit: CBR4.
19) (3R)-3-Hydroxydodecanoyl-[acyl-carrier protein] => trans-Dodec-2-enoyl-[acp]. (3R)-3-Hydroxydodecanoyl-[acyl-carrier protein] <=> trans-Dodec-2-enoyl-[acp] + H2O (R04965, EC 2.3.1.85). Catalysed by fatty acid synthase, animal type: FASN.
20) trans-Dodec-2-enoyl-[acp] => Dodecanoyl-[acyl-carrier protein]. Dodecanoyl-[acyl-carrier protein] + NADP+ <=> trans-Dodec-2-enoyl-[acp] + NADPH + H+ (R04725, EC 2.3.1.85, 1.3.1.-). Catalysed by fatty acid synthase, animal type: FASN; mitochondrial enoyl-[acyl-carrier protein] reductase / trans-2-enoyl-CoA reductase: MECR.
21) Dodecanoyl-[acyl-carrier protein] + Malonyl-[acyl-carrier protein] => 3-Oxotetradecanoyl-[acp]. Dodecanoyl-[acyl-carrier protein] + Malonyl-[acyl-carrier protein] <=> 3-Oxotetradecanoyl-[acp] + CO2 + Acyl-carrier protein (R04726, EC 2.3.1.179, 2.3.1.85). Catalysed by fatty acid synthase, animal type: FASN; 3-oxoacyl-[acyl-carrier-protein] synthase II: OXSM.
22) 3-Oxotetradecanoyl-[acp] => (3R)-3-Hydroxytetradecanoyl-[acyl-carrier protein]. (3R)-3-Hydroxytetradecanoyl-[acyl-carrier protein] + NADP+ <=> 3-Oxotetradecanoyl-[acp] + NADPH + H+ (R04566, EC 2.3.1.85, 1.1.1.-). Catalysed by fatty acid synthase, animal type: FASN; carbonyl reductase 4 / 3-oxoacyl-[acyl-carrier protein] reductase beta subunit: CBR4.
23) (3R)-3-Hydroxytetradecanoyl-[acyl-carrier protein] => trans-Tetradec-2-enoyl-[acp]. (3R)-3-Hydroxytetradecanoyl-[acyl-carrier protein] <=> trans-Tetradec-2-enoyl-[acp] + H2O (R04568, EC 2.3.1.85). Catalysed by fatty acid synthase, animal type: FASN.
24) trans-Tetradec-2-enoyl-[acp] => Tetradecanoyl-[acp]. Tetradecanoyl-[acp] + NADP+ <=> trans-Tetradec-2-enoyl-[acp] + NADPH + H+ (R04967, EC 2.3.1.85, 1.3.1.-). Catalysed by fatty acid synthase, animal type: FASN; mitochondrial enoyl-[acyl-carrier protein] reductase / trans-2-enoyl-CoA reductase: MECR.
25) Tetradecanoyl-[acp] + Malonyl-[acyl-carrier protein] => 3-Oxohexadecanoyl-[acp]. Tetradecanoyl-[acp] + Malonyl-[acyl-carrier protein] <=> 3-Oxohexadecanoyl-[acp] + CO2 + Acyl-carrier protein (R04968, EC 2.3.1.179, 2.3.1.85). Catalysed by fatty acid synthase, animal type: FASN; 3-oxoacyl-[acyl-carrier-protein] synthase II: OXSM.
26) 3-Oxohexadecanoyl-[acp] => (3R)-3-Hydroxypalmitoyl-[acyl-carrier protein]. (3R)-3-Hydroxypalmitoyl-[acyl-carrier protein] + NADP+ <=> 3-Oxohexadecanoyl-[acp] + NADPH + H+ (R04543, EC 2.3.1.85, 1.1.1.-). Catalysed by fatty acid synthase, animal type: FASN; carbonyl reductase 4 / 3-oxoacyl-[acyl-carrier protein] reductase beta subunit: CBR4.
27) (3R)-3-Hydroxypalmitoyl-[acyl-carrier protein] => trans-Hexadec-2-enoyl-[acp]. (3R)-3-Hydroxypalmitoyl-[acyl-carrier protein] <=> trans-Hexadec-2-enoyl-[acp] + H2O (R04544, EC 2.3.1.85). Catalysed by fatty acid synthase, animal type: FASN.
28) trans-Hexadec-2-enoyl-[acp] => Hexadecanoyl-[acp]. Hexadecanoyl-[acp] + NADP+ <=> trans-Hexadec-2-enoyl-[acp] + NADPH + H+ (R04970, EC 2.3.1.85, 1.3.1.-). Catalysed by fatty acid synthase, animal type: FASN; mitochondrial enoyl-[acyl-carrier protein] reductase / trans-2-enoyl-CoA reductase: MECR.

Reaction sequence 2
1) Palmitoyl-CoA => trans-Hexadec-2-enoyl-CoA. Palmitoyl-CoA + FAD <=> trans-Hexadec-2-enoyl-CoA + FADH2 (R01279, EC 1.3.3.6, 1.3.8.7, 1.3.8.8). Catalysed by acyl-CoA oxidase: 104462271, ACOX3 (104463828); acyl-CoA dehydrogenase: 104459063; long-chain-acyl-CoA dehydrogenase: ACADL (104464381).
2) trans-Hexadec-2-enoyl-CoA <=> (S)-3-Hydroxyhexadecanoyl-CoA. (S)-3-Hydroxyhexadecanoyl-CoA <=> trans-Hexadec-2-enoyl-CoA + H2O (R04738, EC 4.2.1.17). Catalysed by enoyl-CoA hydratase / 3-hydroxyacyl-CoA dehydrogenase / 3,2-trans-enoyl-CoA isomerase: EHHADH (104463689); enoyl-CoA hydratase / long-chain 3-hydroxyacyl-CoA dehydrogenase: HADHA (104461816).
3) (S)-3-Hydroxyhexadecanoyl-CoA <=> 3-Oxopalmitoyl-CoA. (S)-3-Hydroxyhexadecanoyl-CoA + NAD+ <=> 3-Oxopalmitoyl-CoA + NADH + H+ (R04737, EC 1.1.1.211, 1.1.1.35). Catalysed by 3-hydroxyacyl-CoA dehydrogenase: HADH (104463232); enoyl-CoA hydratase / 3-hydroxyacyl-CoA dehydrogenase / 3,2-trans-enoyl-CoA isomerase: EHHADH; enoyl-CoA hydratase / long-chain 3-hydroxyacyl-CoA dehydrogenase: HADHA.
4) 3-Oxopalmitoyl-CoA <=> Tetradecanoyl-CoA + Acetyl-CoA. Tetradecanoyl-CoA + Acetyl-CoA <=> CoA + 3-Oxopalmitoyl-CoA (R03991, EC 2.3.1.16). Catalysed by acetyl-CoA acyltransferase 2: ACAA2 (104463522); acetyl-CoA acyltransferase: HADHB (104468927); acetyl-CoA acyltransferase 1: ACAA1 (104464758).
5) Tetradecanoyl-CoA => trans-Tetradec-2-enoyl-CoA. Tetradecanoyl-CoA + FAD <=> trans-Tetradec-2-enoyl-CoA + FADH2 (R03990, EC 1.3.3.6, 1.3.8.7, 1.3.8.8). Catalysed by acyl-CoA oxidase: 104462271, ACOX3; acyl-CoA dehydrogenase: 104459063; long-chain-acyl-CoA dehydrogenase: ACADL.
6) trans-Tetradec-2-enoyl-CoA <=> (S)-3-Hydroxytetradecanoyl-CoA. (S)-3-Hydroxytetradecanoyl-CoA <=> trans-Tetradec-2-enoyl-CoA + H2O (R04740, EC 4.2.1.17). Catalysed by enoyl-CoA hydratase / 3-hydroxyacyl-CoA dehydrogenase / 3,2-trans-enoyl-CoA isomerase: EHHADH; enoyl-CoA hydratase / long-chain 3-hydroxyacyl-CoA dehydrogenase: HADHA.
7) (S)-3-Hydroxytetradecanoyl-CoA <=> 3-Oxotetradecanoyl-CoA. (S)-3-Hydroxytetradecanoyl-CoA + NAD+ <=> 3-Oxotetradecanoyl-CoA + NADH (R04739, EC 1.1.1.211, 1.1.1.35). Catalysed by 3-hydroxyacyl-CoA dehydrogenase: HADH; enoyl-CoA hydratase / 3-hydroxyacyl-CoA dehydrogenase / 3,2-trans-enoyl-CoA isomerase: EHHADH; enoyl-CoA hydratase / long-chain 3-hydroxyacyl-CoA dehydrogenase: HADHA.
8) 3-Oxotetradecanoyl-CoA <=> Lauroyl-CoA + Acetyl-CoA. Lauroyl-CoA + Acetyl-CoA <=> CoA + 3-Oxotetradecanoyl-CoA (R03858, EC 2.3.1.16). Catalysed by acetyl-CoA acyltransferase 2: ACAA2; acetyl-CoA acyltransferase: HADHB; acetyl-CoA acyltransferase 1: ACAA1.
9) Lauroyl-CoA => 2-trans-Dodecenoyl-CoA. Lauroyl-CoA + FAD <=> 2-trans-Dodecenoyl-CoA + FADH2 (R03857, EC 1.3.3.6, 1.3.8.7, 1.3.8.8). Catalysed by acyl-CoA oxidase: 104462271, ACOX3; acyl-CoA dehydrogenase: 104459063; long-chain-acyl-CoA dehydrogenase: ACADL.
10) 2-trans-Dodecenoyl-CoA <=> (S)-3-Hydroxydodecanoyl-CoA. (S)-3-Hydroxydodecanoyl-CoA <=> 2-trans-Dodecenoyl-CoA + H2O (R04170, EC 4.2.1.17). Catalysed by enoyl-CoA hydratase / 3-hydroxyacyl-CoA dehydrogenase / 3,2-trans-enoyl-CoA isomerase: EHHADH; enoyl-CoA hydratase / long-chain 3-hydroxyacyl-CoA dehydrogenase: HADHA.
11) (S)-3-Hydroxydodecanoyl-CoA <=> 3-Oxododecanoyl-CoA. (S)-3-Hydroxydodecanoyl-CoA + NAD+ <=> 3-Oxododecanoyl-CoA + NADH + H+ (R04741, EC 1.1.1.211, 1.1.1.35). Catalysed by 3-hydroxyacyl-CoA dehydrogenase: HADH; enoyl-CoA hydratase / 3-hydroxyacyl-CoA dehydrogenase / 3,2-trans-enoyl-CoA isomerase: EHHADH; enoyl-CoA hydratase / long-chain 3-hydroxyacyl-CoA dehydrogenase: HADHA.
12) 3-Oxododecanoyl-CoA <=> Decanoyl-CoA + Acetyl-CoA. Decanoyl-CoA + Acetyl-CoA <=> CoA + 3-Oxododecanoyl-CoA (R04742, EC 2.3.1.16). Catalysed by acetyl-CoA acyltransferase 2: ACAA2; acetyl-CoA acyltransferase: HADHB; acetyl-CoA acyltransferase 1: ACAA1.
13) Decanoyl-CoA => trans-Dec-2-enoyl-CoA. Decanoyl-CoA + FAD <=> trans-Dec-2-enoyl-CoA + FADH2 (R04754, EC 1.3.3.6, 1.3.8.7, 1.3.8.8). Catalysed by acyl-CoA oxidase: 104462271, ACOX3; acyl-CoA dehydrogenase: 104459063; long-chain-acyl-CoA dehydrogenase: ACADL.
14) trans-Dec-2-enoyl-CoA <=> (S)-Hydroxydecanoyl-CoA. (S)-Hydroxydecanoyl-CoA <=> trans-Dec-2-enoyl-CoA + H2O (R04744, EC 4.2.1.17). Catalysed by enoyl-CoA hydratase / 3-hydroxyacyl-CoA dehydrogenase / 3,2-trans-enoyl-CoA isomerase: EHHADH; enoyl-CoA hydratase / long-chain 3-hydroxyacyl-CoA dehydrogenase: HADHA.
15) (S)-Hydroxydecanoyl-CoA <=> 3-Oxodecanoyl-CoA. (S)-Hydroxydecanoyl-CoA + NAD+ <=> 3-Oxodecanoyl-CoA + NADH + H+ (R04743, EC 1.1.1.211, 1.1.1.35). Catalysed by 3-hydroxyacyl-CoA dehydrogenase: HADH; enoyl-CoA hydratase / 3-hydroxyacyl-CoA dehydrogenase / 3,2-trans-enoyl-CoA isomerase: EHHADH; enoyl-CoA hydratase / long-chain 3-hydroxyacyl-CoA dehydrogenase: HADHA.
16) 3-Oxodecanoyl-CoA <=> Octanoyl-CoA + Acetyl-CoA. Octanoyl-CoA + Acetyl-CoA <=> CoA + 3-Oxodecanoyl-CoA (R03778, EC 2.3.1.16). Catalysed by acetyl-CoA acyltransferase 2: ACAA2; acetyl-CoA acyltransferase: HADHB; acetyl-CoA acyltransferase 1: ACAA1.
17) Octanoyl-CoA => trans-Oct-2-enoyl-CoA. Octanoyl-CoA + FAD <=> trans-Oct-2-enoyl-CoA + FADH2 (R03777, EC 1.3.3.6, 1.3.8.7, 1.3.8.8). Catalysed by acyl-CoA oxidase: 104462271, ACOX3; acyl-CoA dehydrogenase: 104459063; long-chain-acyl-CoA dehydrogenase: ACADL.
18) trans-Oct-2-enoyl-CoA <=> (S)-3-Hydroxyoctanoyl-CoA. (S)-3-Hydroxyoctanoyl-CoA <=> trans-Oct-2-enoyl-CoA + H2O (R04746, EC 4.2.1.17). Catalysed by enoyl-CoA hydratase / 3-hydroxyacyl-CoA dehydrogenase / 3,2-trans-enoyl-CoA isomerase: EHHADH; enoyl-CoA hydratase / long-chain 3-hydroxyacyl-CoA dehydrogenase: HADHA.
19) (S)-3-Hydroxyoctanoyl-CoA <=> 3-Oxooctanoyl-CoA. (S)-3-Hydroxyoctanoyl-CoA + NAD+ <=> 3-Oxooctanoyl-CoA + NADH + H+ (R04745, EC 1.1.1.211, 1.1.1.35). Catalysed by 3-hydroxyacyl-CoA dehydrogenase: HADH; enoyl-CoA hydratase / 3-hydroxyacyl-CoA dehydrogenase / 3,2-trans-enoyl-CoA isomerase: EHHADH; enoyl-CoA hydratase / long-chain 3-hydroxyacyl-CoA dehydrogenase: HADHA.
20) 3-Oxooctanoyl-CoA <=> Hexanoyl-CoA + Acetyl-CoA. Hexanoyl-CoA + Acetyl-CoA <=> CoA + 3-Oxooctanoyl-CoA (R04747, EC 2.3.1.16). Catalysed by acetyl-CoA acyltransferase 2: ACAA2; acetyl-CoA acyltransferase: HADHB; acetyl-CoA acyltransferase 1: ACAA1.
21) Hexanoyl-CoA => trans-Hex-2-enoyl-CoA. Hexanoyl-CoA + FAD <=> trans-Hex-2-enoyl-CoA + FADH2 (R04751, EC 1.3.3.6, 1.3.8.1, 1.3.8.5, 1.3.8.7, 1.3.8.8). Catalysed by acyl-CoA oxidase: 104462271, ACOX3; butyryl-CoA dehydrogenase: ACADS (104463416); acyl-CoA dehydrogenase: 104459063; long-chain-acyl-CoA dehydrogenase: ACADL; short-chain 2-methylacyl-CoA dehydrogenase: ACADSB (104469464).
22) trans-Hex-2-enoyl-CoA <=> (S)-Hydroxyhexanoyl-CoA. (S)-Hydroxyhexanoyl-CoA <=> trans-Hex-2-enoyl-CoA + H2O (R04749, EC 4.2.1.17). Catalysed by enoyl-CoA hydratase / 3-hydroxyacyl-CoA dehydrogenase / 3,2-trans-enoyl-CoA isomerase: EHHADH; enoyl-CoA hydratase / long-chain 3-hydroxyacyl-CoA dehydrogenase: HADHA.
23) (S)-Hydroxyhexanoyl-CoA <=> 3-Oxohexanoyl-CoA. (S)-Hydroxyhexanoyl-CoA + NAD+ <=> 3-Oxohexanoyl-CoA + NADH + H+ (R04748, EC 1.1.1.211, 1.1.1.35). Catalysed by 3-hydroxyacyl-CoA dehydrogenase: HADH; enoyl-CoA hydratase / 3-hydroxyacyl-CoA dehydrogenase / 3,2-trans-enoyl-CoA isomerase: EHHADH; enoyl-CoA hydratase / long-chain 3-hydroxyacyl-CoA dehydrogenase: HADHA.
24) 3-Oxohexanoyl-CoA <=> Butanoyl-CoA + Acetyl-CoA. Acetyl-CoA + Butanoyl-CoA <=> CoA + 3-Oxohexanoyl-CoA (R01177, EC 2.3.1.16, 2.3.1.9). Catalysed by acetyl-CoA C-acetyltransferase: ACAT2 (104458459), ACAT1 (104465191); acetyl-CoA acyltransferase 2: ACAA2; acetyl-CoA acyltransferase: HADHB; acetyl-CoA acyltransferase 1: ACAA1.
25) Butanoyl-CoA <=> Crotonoyl-CoA. Butanoyl-CoA + FAD <=> FADH2 + Crotonoyl-CoA (R01175, EC 1.3.3.6, 1.3.8.1, 1.3.8.7). Catalysed by acyl-CoA oxidase: 104462271, ACOX3; butyryl-CoA dehydrogenase: ACADS; acyl-CoA dehydrogenase: 104459063; short-chain 2-methylacyl-CoA dehydrogenase: ACADSB.
26) Crotonoyl-CoA <=> (S)-3-Hydroxybutanoyl-CoA. (S)-3-Hydroxybutanoyl-CoA <=> Crotonoyl-CoA + H2O (R03026, EC 4.2.1.17). Catalysed by enoyl-CoA hydratase / 3-hydroxyacyl-CoA dehydrogenase / 3,2-trans-enoyl-CoA isomerase: EHHADH; enoyl-CoA hydratase / long-chain 3-hydroxyacyl-CoA dehydrogenase: HADHA.
27) (S)-3-Hydroxybutanoyl-CoA <=> Acetoacetyl-CoA. (S)-3-Hydroxybutanoyl-CoA + NAD+ <=> Acetoacetyl-CoA + NADH + H+ (R01975, EC 1.1.1.35). Catalysed by 3-hydroxyacyl-CoA dehydrogenase: HADH; enoyl-CoA hydratase / 3-hydroxyacyl-CoA dehydrogenase / 3,2-trans-enoyl-CoA isomerase: EHHADH.
28) Acetoacetyl-CoA <=> Acetyl-CoA. 2 Acetyl-CoA <=> CoA + Acetoacetyl-CoA (R00238, EC 2.3.1.16, 2.3.1.9). Catalysed by acetyl-CoA C-acetyltransferase: ACAT2, ACAT1; acetyl-CoA acyltransferase 2: ACAA2; acetyl-CoA acyltransferase: HADHB; acetyl-CoA acyltransferase 1: ACAA1.

Reaction sequence 3
1) Acyl-CoA + Acetyl-CoA => 3-Oxoacyl-CoA. Acyl-CoA + Acetyl-CoA <=> CoA + 3-Oxoacyl-CoA (R00391, EC 2.3.1.16). Catalysed by acetyl-CoA acyltransferase 2: ACAA2; acetyl-CoA acyltransferase: HADHB.
2) 3-Oxoacyl-CoA => (3S)-3-Hydroxyacyl-CoA. (3S)-3-Hydroxyacyl-CoA + NAD+ <=> 3-Oxoacyl-CoA + NADH + H+ (R01778, EC 1.1.1.211, 1.1.1.35). Catalysed by 3-hydroxyacyl-CoA dehydrogenase: HADH; enoyl-CoA hydratase / long-chain 3-hydroxyacyl-CoA dehydrogenase: HADHA.
3) (3S)-3-Hydroxyacyl-CoA => trans-2,3-Dehydroacyl-CoA. (3S)-3-Hydroxyacyl-CoA <=> trans-2,3-Dehydroacyl-CoA + H2O (R02685, EC 4.2.1.17). Catalysed by enoyl-CoA hydratase / long-chain 3-hydroxyacyl-CoA dehydrogenase: HADHA.
4) trans-2,3-Dehydroacyl-CoA => Acyl-CoA. Acyl-CoA + NADP+ <=> trans-2,3-Dehydroacyl-CoA + NADPH + H+ (R07162, EC 1.3.1.38). Catalysed by mitochondrial enoyl-[acyl-carrier protein] reductase / trans-2-enoyl-CoA reductase: MECR.
5) From the substrate of step 1: Butanoyl-CoA + Acetyl-CoA <=> 3-Oxohexanoyl-CoA. Reaction R01177 (ACAT2, ACAT1, ACAA2, HADHB, ACAA1), as in step 24 of reaction sequence 2.
6) 3-Oxohexanoyl-CoA <=> (S)-Hydroxyhexanoyl-CoA. Reaction R04748 (HADH, EHHADH, HADHA), as in step 23 of reaction sequence 2.
7) (S)-Hydroxyhexanoyl-CoA <=> trans-Hex-2-enoyl-CoA. Reaction R04749 (EHHADH, HADHA), as in step 22 of reaction sequence 2.
8) trans-Hex-2-enoyl-CoA => Hexanoyl-CoA. trans-Hex-2-enoyl-CoA + NADPH + H+ <=> Hexanoyl-CoA + NADP+ (R06985, EC 1.3.1.38). Catalysed by mitochondrial enoyl-[acyl-carrier protein] reductase / trans-2-enoyl-CoA reductase: MECR.
9) Hexanoyl-CoA + Acetyl-CoA <=> 3-Oxooctanoyl-CoA. Reaction R04747 (ACAA2, HADHB, ACAA1), as in step 20 of reaction sequence 2.
10) 3-Oxooctanoyl-CoA <=> (S)-3-Hydroxyoctanoyl-CoA. Reaction R04745 (HADH, EHHADH, HADHA), as in step 19 of reaction sequence 2.
11) (S)-3-Hydroxyoctanoyl-CoA <=> trans-Oct-2-enoyl-CoA. Reaction R04746 (EHHADH, HADHA), as in step 18 of reaction sequence 2.
12) trans-Oct-2-enoyl-CoA => Octanoyl-CoA. Octanoyl-CoA + NADP+ <=> trans-Oct-2-enoyl-CoA + NADPH + H+ (R03776, EC 1.3.1.38). Catalysed by mitochondrial enoyl-[acyl-carrier protein] reductase / trans-2-enoyl-CoA reductase: MECR.
13) Octanoyl-CoA + Acetyl-CoA <=> 3-Oxodecanoyl-CoA. Reaction R03778 (ACAA2, HADHB, ACAA1), as in step 16 of reaction sequence 2.
14) 3-Oxodecanoyl-CoA <=> (S)-Hydroxydecanoyl-CoA. Reaction R04743 (HADH, EHHADH, HADHA), as in step 15 of reaction sequence 2.
15) (S)-Hydroxydecanoyl-CoA <=> trans-Dec-2-enoyl-CoA. Reaction R04744 (EHHADH, HADHA), as in step 14 of reaction sequence 2.
16) trans-Dec-2-enoyl-CoA => Decanoyl-CoA. Decanoyl-CoA + NADP+ <=> trans-Dec-2-enoyl-CoA + NADPH + H+ (R04753, EC 1.3.1.38). Catalysed by mitochondrial enoyl-[acyl-carrier protein] reductase / trans-2-enoyl-CoA reductase: MECR.
17) Decanoyl-CoA + Acetyl-CoA <=> 3-Oxododecanoyl-CoA. Reaction R04742 (ACAA2, HADHB, ACAA1), as in step 12 of reaction sequence 2.
18) 3-Oxododecanoyl-CoA <=> (S)-3-Hydroxydodecanoyl-CoA. Reaction R04741 (HADH, EHHADH, HADHA), as in step 11 of reaction sequence 2.
19) (S)-3-Hydroxydodecanoyl-CoA <=> 2-trans-Dodecenoyl-CoA. Reaction R04170 (EHHADH, HADHA), as in step 10 of reaction sequence 2.
20) 2-trans-Dodecenoyl-CoA => Lauroyl-CoA. Lauroyl-CoA + NADP+ <=> 2-trans-Dodecenoyl-CoA + NADPH + H+ (R03856, EC 1.3.1.38). Catalysed by mitochondrial enoyl-[acyl-carrier protein] reductase / trans-2-enoyl-CoA reductase: MECR.
21) Lauroyl-CoA + Acetyl-CoA <=> 3-Oxotetradecanoyl-CoA. Reaction R03858 (ACAA2, HADHB, ACAA1), as in step 8 of reaction sequence 2.
22) 3-Oxotetradecanoyl-CoA <=> (S)-3-Hydroxytetradecanoyl-CoA. Reaction R04739 (HADH, EHHADH, HADHA), as in step 7 of reaction sequence 2.
23) (S)-3-Hydroxytetradecanoyl-CoA <=> trans-Tetradec-2-enoyl-CoA. Reaction R04740 (EHHADH, HADHA), as in step 6 of reaction sequence 2.
24) trans-Tetradec-2-enoyl-CoA => Tetradecanoyl-CoA. Tetradecanoyl-CoA + NADP+ <=> trans-Tetradec-2-enoyl-CoA + NADPH + H+ (R03989, EC 1.3.1.38). Catalysed by mitochondrial enoyl-[acyl-carrier protein] reductase / trans-2-enoyl-CoA reductase: MECR.
25) Tetradecanoyl-CoA + Acetyl-CoA <=> 3-Oxopalmitoyl-CoA. Reaction R03991 (ACAA2, HADHB, ACAA1), as in step 4 of reaction sequence 2.
26) 3-Oxopalmitoyl-CoA <=> (S)-3-Hydroxyhexadecanoyl-CoA. Reaction R04737 (HADH, EHHADH, HADHA), as in step 3 of reaction sequence 2.
27) (S)-3-Hydroxyhexadecanoyl-CoA <=> trans-Hexadec-2-enoyl-CoA. Reaction R04738 (EHHADH, HADHA), as in step 2 of reaction sequence 2.
28) trans-Hexadec-2-enoyl-CoA => Palmitoyl-CoA. Palmitoyl-CoA + NADP+ <=> trans-Hexadec-2-enoyl-CoA + NADPH + H+ (R01278, EC 1.3.1.38). Catalysed by mitochondrial enoyl-[acyl-carrier protein] reductase / trans-2-enoyl-CoA reductase: MECR.

Reaction sequence 4
1) (6Z,9Z,12Z,15Z,18Z,21Z)-Tetracosahexaenoyl-CoA => (2E,6Z,9Z,12Z,15Z,18Z,21Z)-Tetracosaheptaenoyl-CoA. (6Z,9Z,12Z,15Z,18Z,21Z)-Tetracosahexaenoyl-CoA + Oxygen <=> (2E,6Z,9Z,12Z,15Z,18Z,21Z)-Tetracosaheptaenoyl-CoA + Hydrogen peroxide (R07934, EC 1.3.3.6). Catalysed by acyl-CoA oxidase: 104462271, ACOX3.
2) (2E,6Z,9Z,12Z,15Z,18Z,21Z)-Tetracosaheptaenoyl-CoA => (3R,6Z,9Z,12Z,15Z,18Z,21Z)-3-Hydroxytetracosahexaenoyl-CoA. (3R,6Z,9Z,12Z,15Z,18Z,21Z)-3-Hydroxytetracosahexaenoyl-CoA <=> (2E,6Z,9Z,12Z,15Z,18Z,21Z)-Tetracosaheptaenoyl-CoA + H2O (R07935, EC 4.2.1.119). Catalysed by (3R)-3-hydroxyacyl-CoA dehydrogenase / 3a,7a,12a-trihydroxy-5b-cholest-24-enoyl-CoA hydratase / enoyl-CoA hydratase 2: HSD17B4 (104458725).
3) (3R,6Z,9Z,12Z,15Z,18Z,21Z)-3-Hydroxytetracosahexaenoyl-CoA => (6Z,9Z,12Z,15Z,18Z,21Z)-3-Oxotetracosahexaenoyl-CoA. (3R,6Z,9Z,12Z,15Z,18Z,21Z)-3-Hydroxytetracosahexaenoyl-CoA + NAD+ <=> (6Z,9Z,12Z,15Z,18Z,21Z)-3-Oxotetracosahexaenoyl-CoA + NADH + H+ (R07936, EC 1.1.1.-). Catalysed by (3R)-3-hydroxyacyl-CoA dehydrogenase / 3a,7a,12a-trihydroxy-5b-cholest-24-enoyl-CoA hydratase / enoyl-CoA hydratase 2: HSD17B4.
4) (6Z,9Z,12Z,15Z,18Z,21Z)-3-Oxotetracosahexaenoyl-CoA => (4Z,7Z,10Z,13Z,16Z,19Z)-Docosahexaenoyl-CoA. (4Z,7Z,10Z,13Z,16Z,19Z)-Docosahexaenoyl-CoA + Acetyl-CoA <=> CoA + (6Z,9Z,12Z,15Z,18Z,21Z)-3-Oxotetracosahexaenoyl-CoA (R07937, EC 2.3.1.16). Catalysed by acetyl-CoA acyltransferase 1: ACAA1.
5) New starting compound: (6Z,9Z,12Z,15Z,18Z)-Tetracosapentaenoyl-CoA => (2E,6Z,9Z,12Z,15Z,18Z)-Tetracosahexaenoyl-CoA. (6Z,9Z,12Z,15Z,18Z)-Tetracosapentaenoyl-CoA + Oxygen <=> (2E,6Z,9Z,12Z,15Z,18Z)-Tetracosahexaenoyl-CoA + Hydrogen peroxide (R07950, EC 1.3.3.6). Catalysed by acyl-CoA oxidase: 104462271, ACOX3.
6) (2E,6Z,9Z,12Z,15Z,18Z)-Tetracosahexaenoyl-CoA => (3R,6Z,9Z,12Z,15Z,18Z)-3-Hydroxytetracosapentaenoyl-CoA. (3R,6Z,9Z,12Z,15Z,18Z)-3-Hydroxytetracosapentaenoyl-CoA <=> (2E,6Z,9Z,12Z,15Z,18Z)-Tetracosahexaenoyl-CoA + H2O (R07951, EC 4.2.1.119). Catalysed by (3R)-3-hydroxyacyl-CoA dehydrogenase / 3a,7a,12a-trihydroxy-5b-cholest-24-enoyl-CoA hydratase / enoyl-CoA hydratase 2: HSD17B4.
7) (3R,6Z,9Z,12Z,15Z,18Z)-3-Hydroxytetracosapentaenoyl-CoA => (6Z,9Z,12Z,15Z,18Z)-3-Oxotetracosapentaenoyl-CoA. (3R,6Z,9Z,12Z,15Z,18Z)-3-Hydroxytetracosapentaenoyl-CoA + NAD+ <=> (6Z,9Z,12Z,15Z,18Z)-3-Oxotetracosapentaenoyl-CoA + NADH + H+ (R07952, EC 1.1.1.-). Catalysed by (3R)-3-hydroxyacyl-CoA dehydrogenase / 3a,7a,12a-trihydroxy-5b-cholest-24-enoyl-CoA hydratase / enoyl-CoA hydratase 2: HSD17B4.
8) (6Z,9Z,12Z,15Z,18Z)-3-Oxotetracosapentaenoyl-CoA => (4Z,7Z,10Z,13Z,16Z)-Docosapentaenoyl-CoA. (4Z,7Z,10Z,13Z,16Z)-Docosapentaenoyl-CoA + Acetyl-CoA <=> CoA + (6Z,9Z,12Z,15Z,18Z)-3-Oxotetracosapentaenoyl-CoA (R07953, EC 2.3.1.16). Catalysed by acetyl-CoA acyltransferase 1: ACAA1.

Reaction sequence 5
1) Acetyl-CoA => Malonyl-CoA. ATP + Acetyl-CoA + HCO3- <=> ADP + Orthophosphate + Malonyl-CoA (R00742, EC 6.4.1.2). Catalysed by acetyl-CoA carboxylase / biotin carboxylase 1: 104461492.
2) Malonyl-CoA => Malonyl-[acyl-carrier protein]. Malonyl-CoA + Acyl-carrier protein <=> CoA + Malonyl-[acyl-carrier protein] (R01626, EC 2.3.1.39, 2.3.1.85). Catalysed by [acyl-carrier-protein] S-malonyltransferase: MCAT (104464234); fatty acid synthase, animal type: FASN.
3) From the substrate of step 1: Acetyl-CoA => Acetyl-[acyl-carrier protein]. Acetyl-CoA + Acyl-carrier protein <=> CoA + Acetyl-[acyl-carrier protein] (R01624, EC 2.3.1.85). Catalysed by fatty acid synthase, animal type: FASN.
4) Acetyl-[acyl-carrier protein] + Malonyl-[acyl-carrier protein] => Acetoacetyl-[acp]. Reaction R04355 (FASN, OXSM), as in step 1 of reaction sequence 1.

Further reactions
  Hexadecanoic acid => Palmitoyl-CoA. ATP + Hexadecanoic acid + CoA <=> AMP + Palmitoyl-CoA + Diphosphate (R01280, EC 6.2.1.3). Catalysed by long-chain-fatty-acid---CoA ligase: ACSL3 (104457919), ACSL6 (104458359), ACSL1 (104458880), ACSL4 (104460978), ACSL5 (104468723); long-chain-fatty-acid---CoA ligase: ACSBG1 (104459828), ACSBG2 (104469335).
  Hexadecanoyl-[acp] => Hexadecanoic acid. Hexadecanoyl-[acp] + H2O <=> Acyl-carrier protein + Hexadecanoic acid (R01706, EC 2.3.1.85). Catalysed by fatty acid synthase, animal type: FASN.
  Hexadecanoyl-[acp] => 3-Oxostearoyl-[acp]. Hexadecanoyl-[acp] + Malonyl-[acyl-carrier protein] <=> 3-Oxostearoyl-[acp] + Acyl-carrier protein + CO2 (R07762, EC 2.3.1.179, 2.3.1.199). Catalysed by 3-oxoacyl-[acyl-carrier-protein] synthase II: OXSM; elongation of very long chain fatty acids protein 6: ELOVL6 (104471929).
  Palmitoyl-CoA => Hexadecanoic acid. Palmitoyl-CoA + H2O <=> CoA + Hexadecanoic acid (R01274, EC 3.1.2.22). Catalysed by palmitoyl-protein thioesterase: PPT1 (104458463).
  Palmitoyl-CoA => 3-Oxostearoyl-CoA. Malonyl-CoA + Palmitoyl-CoA <=> 3-Oxostearoyl-CoA + CoA + CO2 (R07758, EC 2.3.1.199). Catalysed by elongation of very long chain fatty acids protein 6: ELOVL6.
  3-Oxostearoyl-CoA => 3-Hydroxyoctadecanoyl-CoA. 3-Oxostearoyl-CoA + NADPH + H+ <=> 3-Hydroxyoctadecanoyl-CoA + NADP+ (R07759, EC 1.1.1.330). Catalysed by 17beta-estradiol 17-dehydrogenase / very-long-chain 3-oxoacyl-CoA reductase: HSD17B12 (104466953).
  3-Hydroxyoctadecanoyl-CoA => (2E)-Octadecenoyl-CoA. 3-Hydroxyoctadecanoyl-CoA <=> (2E)-Octadecenoyl-CoA + H2O (R07760, EC 4.2.1.134). Catalysed by very-long-chain (3R)-3-hydroxyacyl-CoA dehydratase: HACD4 (104458896), HACD2 (104460215), HACD3 (104464581), HACD1 (104465226).
  (2E)-Octadecenoyl-CoA => Stearoyl-CoA. (2E)-Octadecenoyl-CoA + NADPH + H+ <=> Stearoyl-CoA + NADP+ (R07761, EC 1.3.1.93). Catalysed by very-long-chain enoyl-CoA reductase: TECR (104461267).
  Links Stearoyl-CoA and Oleoyl-CoA. Stearoyl-CoA + 2 Ferrocytochrome b5 + Oxygen + 2 H+ <=> Oleoyl-CoA + 2 Ferricytochrome b5 + 2 H2O (R02222, EC 1.14.19.1). Catalysed by stearoyl-CoA desaturase (Delta-9 desaturase): 104461149.
  Linoleoyl-CoA => gamma-Linolenoyl-CoA. Linoleoyl-CoA + 2 Ferrocytochrome b5 + Oxygen + 2 H+ <=> gamma-Linolenoyl-CoA + 2 Ferricytochrome b5 + 2 H2O (R03814, EC 1.14.19.3). Catalysed by acyl-CoA 6-desaturase (Delta-6 desaturase): 104458947.
  (9Z,12Z,15Z)-Octadecatrienoyl-CoA => (6Z,9Z,12Z,15Z)-Octadecatetraenoyl-CoA. (9Z,12Z,15Z)-Octadecatrienoyl-CoA + 2 Ferrocytochrome b5 + Oxygen + 2 H+ <=> (6Z,9Z,12Z,15Z)-Octadecatetraenoyl-CoA + 2 Ferricytochrome b5 + 2 H2O (R07933, EC 1.14.19.3). Catalysed by acyl-CoA 6-desaturase (Delta-6 desaturase): 104458947.
  Oleoyl-CoA => (6Z,9Z)-Octadecadienoyl-CoA. Oleoyl-CoA + 2 Ferrocytochrome b5 + Oxygen + 2 H+ <=> (6Z,9Z)-Octadecadienoyl-CoA + 2 Ferricytochrome b5 + 2 H2O (R12167, EC 1.14.19.3). Catalysed by acyl-CoA 6-desaturase (Delta-6 desaturase): 104458947.
  L-Palmitoylcarnitine => Palmitoyl-CoA. Palmitoyl-CoA + L-Carnitine <=> CoA + L-Palmitoylcarnitine (R01923, EC 2.3.1.21). Catalysed by carnitine O-palmitoyltransferase 1, liver isoform: CPT1A (104469317); carnitine O-palmitoyltransferase 2: CPT2 (104459700).
  (9Z,12Z,15Z,18Z,21Z)-Tetracosapentaenoyl-CoA => (6Z,9Z,12Z,15Z,18Z,21Z)-Tetracosahexaenoyl-CoA. (9Z,12Z,15Z,18Z,21Z)-Tetracosapentaenoyl-CoA + 2 Ferrocytochrome b5 + Oxygen + 2 H+ <=> (6Z,9Z,12Z,15Z,18Z,21Z)-Tetracosahexaenoyl-CoA + 2 Ferricytochrome b5 + 2 H2O (R11110, EC 1.14.19.3). Catalysed by acyl-CoA 6-desaturase (Delta-6 desaturase): 104458947.
  (9Z,12Z,15Z,18Z)-Tetracosatetraenoyl-CoA => (6Z,9Z,12Z,15Z,18Z)-Tetracosapentaenoyl-CoA. (9Z,12Z,15Z,18Z)-Tetracosatetraenoyl-CoA + 2 Ferrocytochrome b5 + Oxygen + 2 H+ <=> (6Z,9Z,12Z,15Z,18Z)-Tetracosapentaenoyl-CoA + 2 Ferricytochrome b5 + 2 H2O (R11111, EC 1.14.19.3). Catalysed by acyl-CoA 6-desaturase (Delta-6 desaturase): 104458947.
  Icosenoyl-CoA => (8Z,11Z)-Icosadienoyl-CoA. Icosenoyl-CoA + 2 Ferrocytochrome b5 + Oxygen + 2 H+ <=> (8Z,11Z)-Icosadienoyl-CoA + 2 Ferricytochrome b5 + 2 H2O (R12168, EC 1.14.19.3). Catalysed by acyl-CoA 6-desaturase (Delta-6 desaturase): 104458947.
  (8Z,11Z)-Icosadienoyl-CoA => (5Z,8Z,11Z)-Icosatrienoyl-CoA. (8Z,11Z)-Icosadienoyl-CoA + 2 Ferrocytochrome b5 + Oxygen + 2 H+ <=> (5Z,8Z,11Z)-Icosatrienoyl-CoA + 2 Ferricytochrome b5 + 2 H2O (R12169, EC 1.14.19.44). Catalysed by acyl-CoA (8-3)-desaturase (Delta-5 desaturase): 104463039, 104471831, 104471841.
  (11Z,14Z,17Z)-Icosatrienoyl-CoA => (8Z,11Z,14Z,17Z)-Icosatetraenoyl-CoA. (11Z,14Z,17Z)-Icosatrienoyl-CoA + 2 Ferrocytochrome b5 + Oxygen + 2 H+ <=> (8Z,11Z,14Z,17Z)-Icosatetraenoyl-CoA + 2 Ferricytochrome b5 + 2 H2O (R12170, EC 1.14.19.3). Catalysed by acyl-CoA 6-desaturase (Delta-6 desaturase): 104458947.
  (8Z,11Z,14Z,17Z)-Icosatetraenoyl-CoA => (5Z,8Z,11Z,14Z,17Z)-Icosapentaenoyl-CoA. (8Z,11Z,14Z,17Z)-Icosatetraenoyl-CoA + 2 Ferrocytochrome b5 + Oxygen + 2 H+ <=> (5Z,8Z,11Z,14Z,17Z)-Icosapentaenoyl-CoA + 2 Ferricytochrome b5 + 2 H2O (R11060, EC 1.14.19.44). Catalysed by acyl-CoA (8-3)-desaturase (Delta-5 desaturase): 104463039, 104471831, 104471841.
  (11Z,14Z)-Icosadienoyl-CoA => 8,11,14-Eicosatrienoyl-CoA. (11Z,14Z)-Icosadienoyl-CoA + 2 Ferrocytochrome b5 + Oxygen + 2 H+ <=> 8,11,14-Eicosatrienoyl-CoA + 2 Ferricytochrome b5 + 2 H2O (R12171, EC 1.14.19.3). Catalysed by acyl-CoA 6-desaturase (Delta-6 desaturase): 104458947.
  8,11,14-Eicosatrienoyl-CoA => Arachidonyl-CoA. 8,11,14-Eicosatrienoyl-CoA + 2 Ferrocytochrome b5 + Oxygen + 2 H+ <=> Arachidonyl-CoA + 2 Ferricytochrome b5 + 2 H2O (R11059, EC 1.14.19.44). Catalysed by acyl-CoA (8-3)-desaturase (Delta-5 desaturase): 104463039, 104471831, 104471841.
  Malonate => Malonyl-CoA. ATP + Malonate + CoA <=> AMP + Diphosphate + Malonyl-CoA (R12300, EC 6.2.1.76, 6.2.1.-). Catalysed by malonyl-CoA/methylmalonyl-CoA synthetase: ACSF3 (104462159).

Other genes on the map
  104467565: elongation of very long chain fatty acids protein 2-like [K10205; EC 2.3.1.199]
  ELOVL5 (104467380): elongation of very long chain fatty acids protein 5 [K10244; EC 2.3.1.199]
  ELOVL1 (104465870): elongation of very long chain fatty acids protein 1 [K10247; EC 2.3.1.199]
  ELOVL4 (104461914): elongation of very long chain fatty acids protein 4 [K10249; EC 2.3.1.199]
  ELOVL7 (104463356): elongation of very long chain fatty acids protein 7 [K10250; EC 2.3.1.199]

This pathway is Fatty acid metabolism - Pterocles gutturalis (yellow-throated sandgrouse).
KEGG pathway pguu01212
Class: Pathway map

Modules complete in this genome
  beta-Oxidation, acyl-CoA synthesis (M00086)
  Fatty acid elongation in endoplasmic reticulum (M00415)
  Fatty acid biosynthesis, initiation (M00082)
  Fatty acid biosynthesis, elongation (M00083)
  Fatty acid elongation in mitochondria (M00085)
  beta-Oxidation (M00087)
  beta-Oxidation, peroxisome, VLCFA (M00861)
